A KEGG organism pathway
Organism: Pseudonocardia sp. HH130629-09 (Prokaryotes > Bacteria > Actinomycetota > Pseudonocardia) (part 1 of 3)
Genes are placed on KEGG's reference pathway by orthology. The organism may not use every step.

Reaction sequence 1
1) beta-D-Glucose 6-phosphate <=> D-Glucono-1,5-lactone 6-phosphate. beta-D-Glucose 6-phosphate + NADP+ <=> D-Glucono-1,5-lactone 6-phosphate + NADPH + H+ (R02736, EC 1.1.1.363, 1.1.1.49). Catalysed by glucose-6-phosphate 1-dehydrogenase: XF36_09770, XF36_11170, XF36_21190. Alternatively: beta-D-Glucose 6-phosphate + NAD+ <=> D-Glucono-1,5-lactone 6-phosphate + NADH + H+ (R10907, EC 1.1.1.363). Catalysed by glucose-6-phosphate 1-dehydrogenase: XF36_09770, XF36_11170, XF36_21190.
2) D-Glucono-1,5-lactone 6-phosphate <=> 6-Phospho-D-gluconate. D-Glucono-1,5-lactone 6-phosphate + H2O <=> 6-Phospho-D-gluconate (R02035, EC 3.1.1.31). Catalysed by 6-phosphogluconolactonase: XF36_11180.
3) 6-Phospho-D-gluconate <=> D-Ribulose 5-phosphate. 6-Phospho-D-gluconate + NADP+ <=> D-Ribulose 5-phosphate + CO2 + NADPH + H+ (R01528, EC 1.1.1.44). Catalysed by 6-phosphogluconate dehydrogenase: XF36_04155, XF36_25490. Alternatively: 6-Phospho-D-gluconate + NAD+ <=> D-Ribulose 5-phosphate + CO2 + NADH + H+ (R10221, EC 1.1.1.343). Catalysed by 6-phosphogluconate dehydrogenase: XF36_04155, XF36_25490.
4) D-Ribulose 5-phosphate <=> D-Xylulose 5-phosphate (R01529, EC 5.1.3.1). Catalysed by ribulose-phosphate 3-epimerase: XF36_11295.
5) From the product of step 3: D-Ribulose 5-phosphate <=> D-Ribose 5-phosphate. D-Ribose 5-phosphate <=> D-Ribulose 5-phosphate (R01056, EC 5.3.1.6). Catalysed by ribose 5-phosphate isomerase B: XF36_02945, XF36_22920.
6) D-Ribose 5-phosphate + D-Xylulose 5-phosphate <=> Sedoheptulose 7-phosphate + D-Glyceraldehyde 3-phosphate. Sedoheptulose 7-phosphate + D-Glyceraldehyde 3-phosphate <=> D-Ribose 5-phosphate + D-Xylulose 5-phosphate (R01641, EC 2.2.1.1). Catalysed by transketolase: XF36_11150, XF36_19885, XF36_19890.
7) Sedoheptulose 7-phosphate + D-Glyceraldehyde 3-phosphate <=> D-Erythrose 4-phosphate + D-Fructose 6-phosphate (R08575, EC 2.2.1.2). Catalysed by transaldolase: XF36_11155.
8) D-Erythrose 4-phosphate + D-Xylulose 5-phosphate <=> D-Fructose 6-phosphate + D-Glyceraldehyde 3-phosphate. D-Fructose 6-phosphate + D-Glyceraldehyde 3-phosphate <=> D-Erythrose 4-phosphate + D-Xylulose 5-phosphate (R01067, EC 2.2.1.1). Catalysed by transketolase: XF36_11150, XF36_19885, XF36_19890.
9) D-Fructose 6-phosphate <=> alpha-D-Glucose 6-phosphate. alpha-D-Glucose 6-phosphate <=> D-Fructose 6-phosphate (R13199, EC 5.3.1.9). Catalysed by glucose-6-phosphate isomerase: XF36_08930, XF36_11165.
10) alpha-D-Glucose 6-phosphate <=> beta-D-Glucose 6-phosphate (R02739, EC 5.3.1.9). Catalysed by glucose-6-phosphate isomerase: XF36_08930, XF36_11165.

Reaction sequence 2
1) L-Aspartate <=> 4-Phospho-L-aspartate. ATP + L-Aspartate <=> ADP + 4-Phospho-L-aspartate (R00480, EC 2.7.2.4). Catalysed by aspartate kinase: XF36_23325.
2) 4-Phospho-L-aspartate <=> L-Aspartate 4-semialdehyde. L-Aspartate 4-semialdehyde + Orthophosphate + NADP+ <=> 4-Phospho-L-aspartate + NADPH + H+ (R02291, EC 1.2.1.11). Catalysed by aspartate-semialdehyde dehydrogenase: XF36_23320.
3) L-Aspartate 4-semialdehyde <=> L-2,4-Diaminobutanoate. L-Glutamate + L-Aspartate 4-semialdehyde <=> 2-Oxoglutarate + L-2,4-Diaminobutanoate (R06977, EC 2.6.1.76). Catalysed by diaminobutyrate-2-oxoglutarate transaminase: XF36_27780.
4) L-2,4-Diaminobutanoate <=> N(gamma)-Acetyldiaminobutyrate. L-2,4-Diaminobutanoate + Acetyl-CoA <=> N(gamma)-Acetyldiaminobutyrate + CoA (R06978, EC 2.3.1.178). Catalysed by L-2,4-diaminobutyric acid acetyltransferase: XF36_27775.
5) N(gamma)-Acetyldiaminobutyrate <=> Ectoine. N(gamma)-Acetyldiaminobutyrate <=> H2O + Ectoine (R06979, EC 4.2.1.108). Catalysed by L-ectoine synthase: ectC (XF36_27785).

Reaction sequence 3 (genes listed for only part of it)
1) Oxaloacetate + Propanoyl-CoA <=> 2-Methylcitrate. 2-Methylcitrate + CoA <=> Propanoyl-CoA + Oxaloacetate + H2O (R00931, EC 2.3.3.5). Catalysed by 2-methylcitrate synthase: XF36_03220.
2) 2-Methylcitrate <=> 2-Methyl-trans-aconitate. Reaction R11263. No gene is listed for this step.
3) 2-Methyl-trans-aconitate <=> (Z)-But-2-ene-1,2,3-tricarboxylate. Reaction R11264. No gene is listed for this step.
- Alternative to steps 2-3: 2-Methylcitrate <=> (Z)-But-2-ene-1,2,3-tricarboxylate. 2-Methylcitrate <=> (Z)-But-2-ene-1,2,3-tricarboxylate + H2O (R04424, EC 4.2.1.79). Catalysed by 2-methylcitrate dehydratase: XF36_03210.
4) (Z)-But-2-ene-1,2,3-tricarboxylate <=> (2S,3R)-3-Hydroxybutane-1,2,3-tricarboxylate. (2S,3R)-3-Hydroxybutane-1,2,3-tricarboxylate <=> (Z)-But-2-ene-1,2,3-tricarboxylate + H2O (R04425, EC 4.2.1.99). Catalysed by aconitate hydratase A / 2-methylisocitrate dehydratase: acnA (XF36_09205).
5) (2S,3R)-3-Hydroxybutane-1,2,3-tricarboxylate <=> Succinate. (2S,3R)-3-Hydroxybutane-1,2,3-tricarboxylate <=> Pyruvate + Succinate (R00409, EC 4.1.3.30). Catalysed by isocitrate/methylisocitrate lyase: XF36_03235, XF36_04505; methylisocitrate lyase: XF36_03215, XF36_03245.
6) Succinate <=> Fumarate. Quinone + Succinate <=> Hydroquinone + Fumarate (R02164, EC 1.3.5.1). Catalysed by succinate dehydrogenase flavoprotein subunit: sdhA (XF36_05755), sdhA (XF36_05770); succinate dehydrogenase iron-sulfur subunit: XF36_05760, XF36_05775; succinate dehydrogenase cytochrome b subunit: XF36_05750.
7) Fumarate <=> (S)-Malate. (S)-Malate <=> Fumarate + H2O (R01082, EC 4.2.1.2). Catalysed by fumarate hydratase, class I: XF36_08600; fumarate hydratase, class II: aspA (XF36_20590).
8) (S)-Malate <=> Oxaloacetate. (S)-Malate + NAD+ <=> Oxaloacetate + NADH + H+ (R00342, EC 1.1.1.37). Catalysed by malate dehydrogenase: XF36_15360.

Reaction sequence 4
1) beta-D-Glucose 6-phosphate <=> D-Glucono-1,5-lactone 6-phosphate. Reaction R02736 (XF36_09770, XF36_11170, XF36_21190), as in step 1 of reaction sequence 1.
2) D-Glucono-1,5-lactone 6-phosphate <=> 6-Phospho-D-gluconate. Reaction R02035 (XF36_11180), as in step 2 of reaction sequence 1.
3) 6-Phospho-D-gluconate <=> 2-Dehydro-3-deoxy-6-phospho-D-gluconate. 6-Phospho-D-gluconate <=> 2-Dehydro-3-deoxy-6-phospho-D-gluconate + H2O (R02036, EC 4.2.1.12). Catalysed by phosphogluconate dehydratase: XF36_09790.
4) 2-Dehydro-3-deoxy-6-phospho-D-gluconate <=> D-Glyceraldehyde 3-phosphate + Pyruvate (R05605, EC 4.1.2.14). Catalysed by 2-dehydro-3-deoxyphosphogluconate aldolase / (4S)-4-hydroxy-2-oxoglutarate aldolase: XF36_09795.

Reaction sequence 5 (genes listed for only part of it)
1) Acetyl-CoA <=> Pyruvate. 2 Reduced ferredoxin + Acetyl-CoA + CO2 + 2 H+ <=> 2 Oxidized ferredoxin + Pyruvate + CoA (R01196, EC 1.2.7.11). Catalysed by 2-oxoglutarate/2-oxoacid ferredoxin oxidoreductase subunit alpha: XF36_00735; 2-oxoglutarate/2-oxoacid ferredoxin oxidoreductase subunit beta: XF36_00730.
2) Pyruvate <=> Phosphoenolpyruvate. Reaction R00199 or R00206. No gene is listed for this step.
3) Phosphoenolpyruvate <=> Oxaloacetate. Orthophosphate + Oxaloacetate <=> H2O + Phosphoenolpyruvate + CO2 (R00345, EC 4.1.1.31). Catalysed by phosphoenolpyruvate carboxylase: XF36_26030.
- Alternative to steps 2-3: Pyruvate <=> Oxaloacetate. ATP + Pyruvate + HCO3- <=> ADP + Orthophosphate + Oxaloacetate (R00344, EC 6.4.1.1). Catalysed by pyruvate carboxylase: XF36_06920.
4) Oxaloacetate <=> (S)-Malate. Reaction R00342 (XF36_15360), as in step 8 of reaction sequence 3.
5) (S)-Malate <=> Fumarate. Reaction R01082 (XF36_08600, aspA), as in step 7 of reaction sequence 3.
6) Fumarate <=> Succinate. Reaction R02164 (sdhA, XF36_05760, XF36_05775, XF36_05750), as in step 6 of reaction sequence 3.
7) Succinate <=> Succinyl-CoA. ATP + Succinate + CoA <=> ADP + Orthophosphate + Succinyl-CoA (R00405, EC 6.2.1.5). Catalysed by succinyl-CoA synthetase alpha subunit: XF36_01615; succinyl-CoA synthetase beta subunit: XF36_01610.
8) Succinyl-CoA <=> 2-Oxoglutarate. 2 Reduced ferredoxin + Succinyl-CoA + CO2 + 2 H+ <=> 2 Oxidized ferredoxin + 2-Oxoglutarate + CoA (R01197, EC 1.2.7.11, 1.2.7.3). Catalysed by 2-oxoglutarate/2-oxoacid ferredoxin oxidoreductase subunit alpha: XF36_00735; 2-oxoglutarate/2-oxoacid ferredoxin oxidoreductase subunit beta: XF36_00730.
9) 2-Oxoglutarate <=> Isocitrate. Isocitrate + NADP+ <=> 2-Oxoglutarate + CO2 + NADPH + H+ (R00267, EC 1.1.1.42). Catalysed by isocitrate dehydrogenase: XF36_01670.
10) Isocitrate <=> cis-Aconitate. Isocitrate <=> cis-Aconitate + H2O (R01900, EC 4.2.1.3). Catalysed by aconitate hydratase: acnA.
11) cis-Aconitate <=> Citrate. Citrate <=> cis-Aconitate + H2O (R01325, EC 4.2.1.3). Catalysed by aconitate hydratase: acnA.
12) Citrate <=> (3S)-Citryl-CoA. Reaction R01322. No gene is listed for this step.
13) (3S)-Citryl-CoA <=> Oxaloacetate + Acetyl-CoA. Reaction R00354. No gene is listed for this step.

Reaction sequence 6 (genes listed for only part of it)
1) CO2 + D-Ribulose 1,5-bisphosphate <=> 3-Phospho-D-glycerate. Reaction R00024. No gene is listed for this step.
2) 3-Phospho-D-glycerate <=> 3-Phospho-D-glyceroyl phosphate. ATP + 3-Phospho-D-glycerate <=> ADP + 3-Phospho-D-glyceroyl phosphate (R01512, EC 2.7.2.3). Catalysed by phosphoglycerate kinase: pgk (XF36_11230).
3) 3-Phospho-D-glyceroyl phosphate <=> D-Glyceraldehyde 3-phosphate. D-Glyceraldehyde 3-phosphate + Orthophosphate + NAD+ <=> 3-Phospho-D-glyceroyl phosphate + NADH + H+ (R01061, EC 1.2.1.12). Catalysed by glyceraldehyde 3-phosphate dehydrogenase (phosphorylating): XF36_11235.
4) D-Glyceraldehyde 3-phosphate <=> Glycerone phosphate (R01015, EC 5.3.1.1). Catalysed by triosephosphate isomerase (TIM): XF36_11225.
5) D-Glyceraldehyde 3-phosphate + Glycerone phosphate <=> D-Fructose 1,6-bisphosphate. D-Fructose 1,6-bisphosphate <=> Glycerone phosphate + D-Glyceraldehyde 3-phosphate (R01068, EC 4.1.2.13). Catalysed by fructose-bisphosphate aldolase, class II: XF36_27080.
6) D-Fructose 1,6-bisphosphate <=> D-Fructose 6-phosphate. D-Fructose 1,6-bisphosphate + H2O <=> D-Fructose 6-phosphate + Orthophosphate (R00762, EC 3.1.3.11). Catalysed by fructose-1,6-bisphosphatase II: XF36_20585.
7) D-Fructose 6-phosphate + D-Glyceraldehyde 3-phosphate <=> D-Erythrose 4-phosphate + D-Xylulose 5-phosphate. Reaction R01067 (XF36_11150, XF36_19885, XF36_19890), as in step 8 of reaction sequence 1.
8) D-Erythrose 4-phosphate + Glycerone phosphate <=> Sedoheptulose 1,7-bisphosphate. Sedoheptulose 1,7-bisphosphate <=> Glycerone phosphate + D-Erythrose 4-phosphate (R01829, EC 4.1.2.13). Catalysed by fructose-bisphosphate aldolase, class II: XF36_27080.
9) From the product of step 7: D-Erythrose 4-phosphate + D-Fructose 6-phosphate <=> Sedoheptulose 7-phosphate + D-Glyceraldehyde 3-phosphate. Reaction R08575 (XF36_11155), as in step 7 of reaction sequence 1.
10) From the product of step 8: Sedoheptulose 1,7-bisphosphate <=> Sedoheptulose 7-phosphate. Reaction R01845. No gene is listed for this step.
11) Sedoheptulose 7-phosphate + D-Glyceraldehyde 3-phosphate <=> D-Ribose 5-phosphate + D-Xylulose 5-phosphate. Reaction R01641 (XF36_11150, XF36_19885, XF36_19890), as in step 6 of reaction sequence 1.
12) D-Ribose 5-phosphate <=> D-Ribulose 5-phosphate. Reaction R01056 (XF36_02945, XF36_22920), as in step 5 of reaction sequence 1.
13) From the product of step 11: D-Xylulose 5-phosphate <=> D-Ribulose 5-phosphate. Reaction R01529 (XF36_11295), as in step 4 of reaction sequence 1.
14) D-Ribulose 5-phosphate <=> D-Ribulose 1,5-bisphosphate. Reaction R01523. No gene is listed for this step.

Reaction sequence 7
1) Phenylacetic acid <=> Phenylacetyl-CoA. ATP + Phenylacetic acid + CoA <=> AMP + Diphosphate + Phenylacetyl-CoA (R02539, EC 6.2.1.30). Catalysed by phenylacetate-CoA ligase: XF36_05670, XF36_18065.
2) Phenylacetyl-CoA <=> 2-(1,2-Epoxy-1,2-dihydrophenyl)acetyl-CoA. Phenylacetyl-CoA + Oxygen + NADPH + H+ <=> 2-(1,2-Epoxy-1,2-dihydrophenyl)acetyl-CoA + H2O + NADP+ (R09838, EC 1.14.13.149). Catalysed by ring-1,2-phenylacetyl-CoA epoxidase subunit PaaA: XF36_05640; ring-1,2-phenylacetyl-CoA epoxidase subunit PaaB: XF36_05635; ring-1,2-phenylacetyl-CoA epoxidase subunit PaaC: XF36_05630; ring-1,2-phenylacetyl-CoA epoxidase subunit PaaD: XF36_05625; ring-1,2-phenylacetyl-CoA epoxidase subunit PaaE: XF36_05620.
3) 2-(1,2-Epoxy-1,2-dihydrophenyl)acetyl-CoA <=> 2-Oxepin-2(3H)-ylideneacetyl-CoA (R09837, EC 5.3.3.18). Catalysed by 2-(1,2-epoxy-1,2-dihydrophenyl)acetyl-CoA isomerase: XF36_03380, XF36_05660, XF36_10665.
4) 2-Oxepin-2(3H)-ylideneacetyl-CoA <=> 3-Oxo-5,6-dehydrosuberyl-CoA semialdehyde. 2-Oxepin-2(3H)-ylideneacetyl-CoA + H2O <=> 3-Oxo-5,6-dehydrosuberyl-CoA semialdehyde (R09836, EC 3.3.2.12). Catalysed by oxepin-CoA hydrolase / 3-oxo-5,6-dehydrosuberyl-CoA semialdehyde dehydrogenase: XF36_05665.
5) 3-Oxo-5,6-dehydrosuberyl-CoA semialdehyde <=> 3-Oxo-5,6-dehydrosuberyl-CoA. 3-Oxo-5,6-dehydrosuberyl-CoA semialdehyde + NADP+ + H2O <=> 3-Oxo-5,6-dehydrosuberyl-CoA + NADPH + H+ (R09820, EC 1.2.1.91). Catalysed by oxepin-CoA hydrolase / 3-oxo-5,6-dehydrosuberyl-CoA semialdehyde dehydrogenase: XF36_05665.
6) 3-Oxo-5,6-dehydrosuberyl-CoA <=> 5-Carboxy-2-pentenoyl-CoA. 3-Oxo-5,6-dehydrosuberyl-CoA + CoA <=> 5-Carboxy-2-pentenoyl-CoA + Acetyl-CoA (R09839, EC 2.3.1.223). Catalysed by 2-(1,2-epoxy-1,2-dihydrophenyl)acetyl-CoA isomerase: XF36_03380, XF36_05660, XF36_10665.
7) 5-Carboxy-2-pentenoyl-CoA <=> (3S)-3-Hydroxyadipyl-CoA. 5-Carboxy-2-pentenoyl-CoA + H2O <=> (3S)-3-Hydroxyadipyl-CoA (R06942, EC 4.2.1.17). Catalysed by enoyl-CoA hydratase: XF36_00740, XF36_04540, XF36_19155; 3-hydroxyacyl-CoA dehydrogenase / enoyl-CoA hydratase / 3-hydroxybutyryl-CoA epimerase: XF36_22005.
8) (3S)-3-Hydroxyadipyl-CoA <=> 3-Oxoadipyl-CoA. (3S)-3-Hydroxyadipyl-CoA + NAD+ <=> 3-Oxoadipyl-CoA + NADH + H+ (R06941, EC 1.1.1.157, 1.1.1.35). Catalysed by 3-hydroxybutyryl-CoA dehydrogenase: XF36_03240, XF36_04500, XF36_19310, XF36_21835; 3-hydroxyacyl-CoA dehydrogenase / enoyl-CoA hydratase / 3-hydroxybutyryl-CoA epimerase: XF36_22005.
9) 3-Oxoadipyl-CoA <=> Succinyl-CoA. Succinyl-CoA + Acetyl-CoA <=> CoA + 3-Oxoadipyl-CoA (R00829, EC 2.3.1.16). Catalysed by acetyl-CoA acyltransferase: XF36_03875, XF36_12265, XF36_18330.

Reaction sequence 8 (genes listed for only part of it)
1) Glycine <=> L-Serine. 5,10-Methylenetetrahydrofolate + Glycine + H2O <=> Tetrahydrofolate + L-Serine (R00945, EC 2.1.2.1). Catalysed by glycine hydroxymethyltransferase: XF36_19450, glyA (XF36_26650).
2) L-Serine <=> Hydroxypyruvate. L-Serine + Glyoxylate <=> Hydroxypyruvate + Glycine (R00588, EC 2.6.1.45). Catalysed by alanine-glyoxylate transaminase / serine-glyoxylate transaminase / serine-pyruvate transaminase: XF36_07780.
3) Hydroxypyruvate <=> D-Glycerate. Reaction R01388. No gene is listed for this step.
4) D-Glycerate <=> 2-Phospho-D-glycerate. D-Glycerate + ATP <=> 2-Phospho-D-glycerate + ADP (R08572, EC 2.7.1.165). Catalysed by glycerate 2-kinase: XF36_08840, XF36_13180.
5) 2-Phospho-D-glycerate <=> Phosphoenolpyruvate. 2-Phospho-D-glycerate <=> Phosphoenolpyruvate + H2O (R00658, EC 4.2.1.11). Catalysed by enolase 1/2/3: eno (XF36_20885).
6) Phosphoenolpyruvate <=> Oxaloacetate. Reaction R00345 (XF36_26030), as in step 3 of reaction sequence 5.
7) Oxaloacetate <=> (S)-Malate. Reaction R00342 (XF36_15360), as in step 8 of reaction sequence 3.
8) (S)-Malate <=> L-Malyl-CoA. Reaction R01256. No gene is listed for this step.
9) L-Malyl-CoA <=> Glyoxylate. Reaction R00473. No gene is listed for this step.
10) Glyoxylate <=> Glycine. Reaction R00588 (XF36_07780), as in step 2 of reaction sequence 8.

Reaction sequence 9 (genes listed for only part of it)
1) Sulfate <=> Adenylyl sulfate. ATP + Sulfate <=> Diphosphate + Adenylyl sulfate (R00529, EC 2.7.7.4). Catalysed by sulfate adenylyltransferase subunit 1: XF36_16765; sulfate adenylyltransferase subunit 2: XF36_16760.
2) Adenylyl sulfate <=> 3'-Phosphoadenylyl sulfate. Reaction R00509. No gene is listed for this step.
3) 3'-Phosphoadenylyl sulfate <=> Sulfite. Thioredoxin + 3'-Phosphoadenylyl sulfate <=> Thioredoxin disulfide + Sulfite + Adenosine 3',5'-bisphosphate (R02021, EC 1.8.4.8). Catalysed by phosphoadenosine phosphosulfate reductase: XF36_16755.
4) Sulfite <=> Hydrogen sulfide. Hydrogen sulfide + 3 NADP+ + 3 H2O <=> Sulfite + 3 NADPH + 3 H+ (R00858, EC 1.8.1.2). Catalysed by sulfite reductase (NADPH) flavoprotein alpha-component: XF36_03165. Alternatively: Hydrogen sulfide + 6 Oxidized ferredoxin + 3 H2O <=> Sulfite + 6 Reduced ferredoxin + 6 H+ (R00859, EC 1.8.7.1). Catalysed by sulfite reductase (ferredoxin): XF36_16745.

Reaction sequence 10 (genes listed for only part of it)
1) Nicotinate <=> 6-Hydroxynicotinate. Reaction R09473. No gene is listed for this step.
2) 6-Hydroxynicotinate <=> 2,5-Dihydroxypyridine. Reaction R08764. No gene is listed for this step.
3) 2,5-Dihydroxypyridine <=> N-Formylmaleamic acid. 2,5-Dihydroxypyridine + Oxygen <=> N-Formylmaleamic acid (R09125, EC 1.13.11.9). Catalysed by 2,5-dihydroxypyridine 5,6-dioxygenase: XF36_05315.
4) N-Formylmaleamic acid <=> Maleamate. N-Formylmaleamic acid + H2O <=> Maleamate + Formate (R09126, EC 3.5.1.106). Catalysed by N-formylmaleamate deformylase: XF36_05350.
5) Maleamate <=> Maleic acid. Maleic acid + Ammonia <=> Maleamate + H2O (R03540, EC 3.5.1.107). Catalysed by maleamate amidohydrolase: XF36_05355.
6) Maleic acid <=> Fumarate (R01087, EC 5.2.1.1). Catalysed by maleate isomerase: XF36_05320.

Reaction sequence 11 (genes listed for only part of it)
1) Catechol <=> cis,cis-Muconate. Catechol + Oxygen <=> cis,cis-Muconate (R00817, EC 1.13.11.1). Catalysed by catechol 1,2-dioxygenase: XF36_16010, XF36_28695.
2) cis,cis-Muconate <=> (S)-5-Oxo-2,5-dihydrofuran-2-acetate. Reaction R06989. No gene is listed for this step.
3) (S)-5-Oxo-2,5-dihydrofuran-2-acetate <=> 2-Oxo-2,3-dihydrofuran-5-acetate (R06990, EC 5.3.3.4). Catalysed by muconolactone D-isomerase: XF36_16015.
4) 2-Oxo-2,3-dihydrofuran-5-acetate <=> 3-Oxoadipate. 2-Oxo-2,3-dihydrofuran-5-acetate + H2O <=> 3-Oxoadipate (R02991, EC 3.1.1.24). Catalysed by 3-oxoadipate enol-lactonase: XF36_12585, XF36_25810.

Reaction sequence 12
1) Nitrate <=> Nitrite. Nitrite + Acceptor + H2O <=> Nitrate + Reduced acceptor (R00798, EC 1.7.99.-). Catalysed by assimilatory nitrate reductase electron transfer subunit: XF36_20005; assimilatory nitrate reductase catalytic subunit: XF36_20010.
2) Nitrite <=> Ammonia. Ammonia + 3 NAD+ + 2 H2O <=> Nitrite + 3 NADH + 3 H+ (R00787, EC 1.7.1.15). Catalysed by nitrite reductase (NADH) small subunit: XF36_19995.

Further reactions
- Acetyl-CoA <=> Malonyl-CoA. ATP + Acetyl-CoA + HCO3- <=> ADP + Orthophosphate + Malonyl-CoA (R00742, EC 6.4.1.2). Catalysed by acetyl-CoA/propionyl-CoA/long-chain acyl-CoA carboxylase, biotin carboxylase, biotin carboxyl carrier protein: XF36_01865.
- 3-Hydroxypropionyl-CoA <=> Propenoyl-CoA. 3-Hydroxypropionyl-CoA <=> Propenoyl-CoA + H2O (R03045, EC 4.2.1.17). Catalysed by enoyl-CoA hydratase: XF36_00740, XF36_04540, XF36_19155; 3-hydroxyacyl-CoA dehydrogenase / enoyl-CoA hydratase / 3-hydroxybutyryl-CoA epimerase: XF36_22005.
- Propanoyl-CoA <=> (S)-Methylmalonyl-CoA. ATP + Propanoyl-CoA + HCO3- <=> ADP + Orthophosphate + (S)-Methylmalonyl-CoA (R01859, EC 6.4.1.3). Catalysed by acetyl-CoA/propionyl-CoA/long-chain acyl-CoA carboxylase, biotin carboxylase, biotin carboxyl carrier protein: XF36_01865; propionyl-CoA/long-chain acyl-CoA carboxylase carboxyl transferase subunit: XF36_01940; acyl-CoA carboxylase epsilon subunit: XF36_01935.
- (S)-Methylmalonyl-CoA <=> (R)-Methylmalonyl-CoA. (R)-Methylmalonyl-CoA <=> (S)-Methylmalonyl-CoA (R02765, EC 5.1.99.1). Catalysed by methylmalonyl-CoA/ethylmalonyl-CoA epimerase: XF36_19285.
- (R)-Methylmalonyl-CoA <=> Succinyl-CoA (R00833, EC 5.4.99.2). Catalysed by methylmalonyl-CoA mutase: XF36_10020, XF36_10025.
- 2-Methylfumaryl-CoA <=> 3-Methylfumaryl-CoA (R09283, EC 5.4.1.3). Catalysed by 2-methylfumaryl-CoA isomerase: XF36_06540.
- 3-Methylfumaryl-CoA <=> (3S)-Citramalyl-CoA. 3-Methylfumaryl-CoA + H2O <=> (3S)-Citramalyl-CoA (R09282, EC 4.2.1.153). Catalysed by 3-methylfumaryl-CoA hydratase: XF36_08215.
- Crotonoyl-CoA <=> (S)-3-Hydroxybutanoyl-CoA. (S)-3-Hydroxybutanoyl-CoA <=> Crotonoyl-CoA + H2O (R03026, EC 4.2.1.17). Catalysed by enoyl-CoA hydratase: XF36_00740, XF36_04540, XF36_19155; 3-hydroxyacyl-CoA dehydrogenase / enoyl-CoA hydratase / 3-hydroxybutyryl-CoA epimerase: XF36_22005.
- (S)-3-Hydroxybutanoyl-CoA <=> Acetoacetyl-CoA. (S)-3-Hydroxybutanoyl-CoA + NAD+ <=> Acetoacetyl-CoA + NADH + H+ (R01975, EC 1.1.1.35). Catalysed by 3-hydroxyacyl-CoA dehydrogenase / enoyl-CoA hydratase / 3-hydroxybutyryl-CoA epimerase: XF36_22005.
- Acetoacetyl-CoA <=> Acetyl-CoA. 2 Acetyl-CoA <=> CoA + Acetoacetyl-CoA (R00238, EC 2.3.1.16, 2.3.1.9). Catalysed by acetyl-CoA C-acetyltransferase: XF36_06510, XF36_19280, XF36_20685, XF36_22010, XF36_24800, XF36_25965, XF36_26190; acetyl-CoA acyltransferase: XF36_03875, XF36_12265, XF36_18330.
- Acetoacetyl-CoA <=> (R)-3-Hydroxybutanoyl-CoA. (R)-3-Hydroxybutanoyl-CoA + NADP+ <=> Acetoacetyl-CoA + NADPH + H+ (R01977, EC 1.1.1.36). Catalysed by acetoacetyl-CoA reductase: XF36_03815.
- (2S)-Ethylmalonyl-CoA <=> (2R)-Ethylmalonyl-CoA (R09979, EC 5.1.99.1). Catalysed by methylmalonyl-CoA/ethylmalonyl-CoA epimerase: XF36_19285.
- (2R)-Ethylmalonyl-CoA <=> (2S)-Methylsuccinyl-CoA (R09292, EC 5.4.99.63). Catalysed by ethylmalonyl-CoA mutase: XF36_19370.
- Oxaloacetate + Acetyl-CoA <=> Citrate. Citrate + CoA <=> Acetyl-CoA + H2O + Oxaloacetate (R00351, EC 2.3.3.1, 2.3.3.5). Catalysed by citrate synthase: XF36_03220, XF36_03250, XF36_03835, XF36_03840, XF36_04490, XF36_22120, XF36_22140.
- Isocitrate <=> Oxalosuccinate. Isocitrate + NADP+ <=> Oxalosuccinate + NADPH + H+ (R01899, EC 1.1.1.42). Catalysed by isocitrate dehydrogenase: XF36_01670.
- Oxalosuccinate <=> 2-Oxoglutarate. Oxalosuccinate <=> 2-Oxoglutarate + CO2 (R00268, EC 1.1.1.42). Catalysed by isocitrate dehydrogenase: XF36_01670.
- 2-Oxoglutarate <=> L-Glutamate. L-Glutamate + NADP+ + H2O <=> 2-Oxoglutarate + Ammonia + NADPH + H+ (R00248, EC 1.4.1.13, 1.4.1.3). Catalysed by glutamate dehydrogenase (NAD(P)+): XF36_07605; glutamate synthase (NADPH) large chain: XF36_03160, XF36_17310; glutamate synthase (NADPH) small chain: gltD (XF36_17315).
- L-Lysine <=> 5-Aminopentanamide. L-Lysine + Oxygen <=> 5-Aminopentanamide + CO2 + H2O (R00449, EC 1.13.12.2). Catalysed by lysine 2-monooxygenase: XF36_24010.
- 5-Oxopentanoate <=> Glutarate. 5-Oxopentanoate + NAD+ + H2O <=> Glutarate + NADH + H+ (R02401, EC 1.2.1.20). Catalysed by succinate-semialdehyde dehydrogenase / glutarate-semialdehyde dehydrogenase: XF36_10170, XF36_18865.
- (S)-2-Hydroxyglutarate <=> 2-Oxoglutarate. (S)-2-Hydroxyglutarate + Quinone <=> 2-Oxoglutarate + Hydroquinone (R12217, EC 1.1.5.13). Catalysed by (S)-2-hydroxyglutarate dehydrogenase: XF36_16675.
- Glutaryl-CoA <=> Crotonoyl-CoA. Glutaryl-CoA + Electron-transferring flavoprotein <=> Crotonoyl-CoA + Reduced electron-transferring flavoprotein + CO2 (R02488, EC 1.3.8.6). Catalysed by glutaryl-CoA dehydrogenase: XF36_09645, XF36_22480.
- trans-Cinnamate <=> cis-3-(3-Carboxyethenyl)-3,5-cyclohexadiene-1,2-diol. trans-Cinnamate + Oxygen + NADH + H+ <=> cis-3-(3-Carboxyethenyl)-3,5-cyclohexadiene-1,2-diol + NAD+ (R06783, EC 1.14.12.19). Catalysed by 3-phenylpropionate/trans-cinnamate dioxygenase ferredoxin component: XF36_06485.
- 4-Methylbenzyl alcohol <=> p-Tolualdehyde. 4-Methylbenzyl alcohol + NAD+ <=> p-Tolualdehyde + NADH + H+ (R05282, EC 1.1.1.90). Catalysed by aryl-alcohol dehydrogenase: XF36_13810.

Name of this pathway: Microbial metabolism in diverse environments - Pseudonocardia sp. HH130629-09
KEGG pathway pseh01120
Class: Pathway map
